One subsystem of NP_bin_15_pep (JianfengLiu1/Biohydrogen_GEMs_iMeta), a genome-scale metabolic model of an organism or community that the file does not name: 3 reactions and 3 genes.
The model file names no subsystems; reactions are grouped by the subsystem or pathway that their identifiers have in BiGG, VMH, KEGG or MetaCyc, so a group may be only a fragment of its pathway.

- 2 Undecaprenyl-diphospho-N-acetylmuramoyl-(N-acetylglucosamine)-L-ala-D-glu-meso-2,6-diaminopimeloyl-D-ala-D-ala [cytosol] → 2 H+ [cytosol] + Two linked disacharide pentapeptide murein units (uncrosslinked, middle of chain) [periplasm] + 2 Undecaprenyl diphosphate [cytosol]. Murein polymerizing transglycosylase, encoded by NP_bin_15_GM001568 or NP_bin_15_GM001571.
- Two linked disacharide pentapeptide murein units (uncrosslinked, middle of chain) → D-Alanyl-D-alanine + Two disacharide linked murein units, pentapeptide corsslinked tripeptide (A2pm->A2pm) (middle of chain) in the periplasm. Murein crosslinking transpeptidase 1B:(A2pm->A2pm) (periplasm), encoded by NP_bin_15_GM001466.
- H2O + Two disacharide linked murein units, pentapeptide corsslinked tripeptide (A2pm->A2pm) (middle of chain) → D-Alanyl-D-alanine + Two disacharide linked murein units, tripeptide crosslinked tripeptide (A2pm->A2pm) (middle of chain) in the periplasm. Murein L,D-carboxypeptidase (murein5px3p) (periplasm) (EC 3.4.17.13), no gene assigned.

Subsystem: Murein Biosynthesis